553190.4 (emmamglass/bacterialvaginosis_interactions): Pyrimidine metabolism
Organism: Gardnerella vaginalis 409-05
34 reactions and 36 genes.
The model file names no subsystems; reactions are grouped by the subsystem or pathway that their identifiers have in BiGG, VMH, KEGG or MetaCyc, so a group may be only a fragment of its pathway.
Identifiers like gva:HMPREF0424_0925 are KEGG genes, often of other species, which seem to stand in for this genome's matching genes.

1. ODCase (rxn38244_c), EC 4.1.1.23
   Orotidylic acid + H+ => CO2 + UMP  (cytosol)
   Genes: gva:HMPREF0424_0925 or gva:HMPREF0424_0916

2. Ump Kinase (rxn32095_c), EC 2.7.4.14, 2.7.4.22, 2.7.4.4
   ATP + H+ + UMP <=> ADP + UDP  (cytosol)
   Genes: gva:HMPREF0424_0807 or ske:Sked_19860

3. Rxnqt-4150 (rxn31059_c), EC 3.1.3.5
   H2O + UMP => Uridine + Phosphate  (cytosol)
   Genes: bana:BARAN1_0251 or hip:CGSHiEE_04680

4. Uridine:Phosphate Alpha-D-Ribosyltransferase (rxn01366_c), EC 2.4.2.2, 2.4.2.3
   Phosphate + Uridine <=> Uracil + Ribose 1-phosphate  (cytosol)
   Genes: atm:ANT_25940

5. UMP diphosphorylase (rxn29942_c), EC 2.4.2.9
   Uracil + PRPP => PPi + H+ + UMP  (cytosol)
   Genes: gva:HMPREF0424_0079

6. dUTP:uridine 5'-phosphotransferase (rxn01679_c), EC 2.7.1.48
   Uridine + dUTP <=> H+ + UMP + dUDP  (cytosol)

7. dTTP:uridine 5'-phosphotransferase (rxn01516_c), EC 2.7.1.48
   Uridine + TTP <=> H+ + UMP + dTDP  (cytosol)

8. Thymidylate Kinase (rxn33672_c), EC 2.7.4.12, 2.7.4.13, 2.7.4.9
   ATP + H+ + dTMP <=> dTDP + ADP  (cytosol)
   Genes: gva:HMPREF0424_1272

9. ATP:dUMP phosphotransferase (rxn30447_c), EC 2.7.4.4, 2.7.4.9
   ATP + H+ + dUMP <=> dUDP + ADP  (cytosol)
   Genes: gva:HMPREF0424_1272

10. 2'-Deoxyuridine 5'-diphosphate:oxidized-thioredoxin (rxn30431_c), EC 1.17.4.1
   UDP + trdrd <=> H2O + dUDP + trdox  (cytosol)
   Genes: kcr:Kcr_0134 or gva:HMPREF0424_0176 or gva:HMPREF0424_0177 or jpo:G7058_09485

11. Thioredoxin Reductase (Nadph) (rxn32758_c), EC 1.6.4.5, 1.8.1.9
   trdox + NADPH + H+ <=> trdrd + NADP  (cytosol)
   Genes: gva:HMPREF0424_0054 or ffa:FFWV33_10370 or mac:MA_1368 or myv:G155_14230

12. 2'-Deoxycytidine diphosphate:oxidized-thioredoxin 2'-oxidoreductase (rxn30430_c), EC 1.17.4.1
   CDP + trdrd <=> dCDP + H2O + trdox  (cytosol)
   Genes: kcr:Kcr_0134 or gva:HMPREF0424_0176 or gva:HMPREF0424_0177 or jpo:G7058_09485

13. Cytidylate Kinase (rxn28376_c), EC 2.7.4.14, 2.7.4.25
   ATP + H+ + dCMP <=> ADP + dCDP  (cytosol)
   Genes: ske:Sked_19860

14. deoxyuridine:orthophosphate 2-deoxy-D-ribosyltransferase (rxn01799_c), EC 2.4.2.1, 2.4.2.23, 2.4.2.3
   Phosphate + Deoxyuridine <=> deoxyribose-1-phosphate + Uracil  (cytosol)
   Genes: atm:ANT_25940

15. CARBPSYN-RXN (rxn38060_c), EC 6.3.5.5
   H2CO3 + H2O + 2 ATP + L-Glutamine => Carbamoylphosphate + 2 ADP + Phosphate + L-Glutamate + 2 H+  (cytosol)
   Genes: gva:HMPREF0424_0918 or haxi:HAALTHF_04080n or gva:HMPREF0424_0917

16. ASPCARBTRANS-RXN (rxn35448_c), EC 2.1.3.2
   L-Aspartate + Carbamoylphosphate => Phosphate + H+ + N-Carbamoyl-L-aspartate  (cytosol)
   Genes: gva:HMPREF0424_0927

17. Dihydroorotase (rxn35449_c), EC 3.5.2.3
   N-Carbamoyl-L-aspartate + H+ <=> H2O + S-Dihydroorotate  (cytosol)
   Genes: gva:HMPREF0424_0926

18. (S)-dihydroorotate:quinone oxidoreductase (rxn31423_c), EC 1.3.5.2
   S-Dihydroorotate + Chinone <=> Orotate + Quinol  (cytosol)
   Genes: gva:HMPREF0424_0305

19. OPRT (rxn38243_c), EC 2.4.2.10
   PPi + H+ + Orotidylic acid <=> PRPP + Orotate  (cytosol)
   Genes: gva:HMPREF0424_0921 or bla:BLA_0674

20. (S)-Dihydroorotate:Nad+ Oxidoreductase (rxn01361_c), EC 1.3.1.14, 1.3.3.2
   NAD + S-Dihydroorotate <=> NADH + H+ + Orotate  (cytosol)
   Genes: cpr:CPR_1197 or gva:HMPREF0424_0923

21. Dctp Deaminase (rxn32567_c), EC 3.5.4.13
   dCTP + H2O + H+ <=> dUTP + NH3  (cytosol)
   Genes: gva:HMPREF0424_1348

22. Dutp Pyrophosphatase (rxn32257_c), EC 3.6.1.19, 3.6.1.23
   H2O + dUTP => PPi + 2 H+ + dUMP  (cytosol)
   Genes: gva:HMPREF0424_0340 or cst:CLOST_0588 or gva:HMPREF0424_0703

23. 5,10-Methylenetetrahydrofolate:dUMP C-methyltransferase (rxn32556_c), EC 2.1.1.45
   dUMP + 5-10-Methylenetetrahydrofolate => dTMP + Dihydrofolate  (cytosol)
   Genes: gva:HMPREF0424_0404

24. 5'-nucleotidase (dTMP) (rxn29955_c), EC 3.1.3.35, 3.1.3.5
   H2O + dTMP => Thymidine + Phosphate  (cytosol)
   Genes: bana:BARAN1_0251 or hip:CGSHiEE_04680

25. 5'-Nucleotidase (Dump) (rxn29956_c), EC 3.1.3.5
   H2O + dUMP => Deoxyuridine + Phosphate  (cytosol)
   Genes: bana:BARAN1_0251 or hip:CGSHiEE_04680

26. ATP:pseudouridine 5'-phosphotransferase (rxn02375_c), EC 2.7.1.83
   Pseudouridine + ATP <=> Pseudouridine 5'-phosphate + ADP + H+  (cytosol)
   Genes: gva:HMPREF0424_0317

27. 5'-Nucleotidase (Dcmp) (rxn29952_c), EC 3.1.3.-, 3.1.3.5
   dCMP + H2O => Deoxycytidine + Phosphate  (cytosol)
   Genes: bana:BARAN1_0251 or hip:CGSHiEE_04680

28. Cytidine-5'-Monophosphate Phosphohydrolase (rxn32982_c), EC 3.1.3.5, 3.1.3.91
   H2O + CMP => Cytidine + Phosphate  (cytosol)
   Genes: bana:BARAN1_0251 or hip:CGSHiEE_04680

29. Cytidylate Kinase (rxn27766_c), EC 2.7.4.14, 2.7.4.25
   ATP + CMP + H+ <=> ADP + CDP  (cytosol)
   Genes: ske:Sked_19860

30. Cytidine-5'-Monophosphate Phosphoribohydrolase (rxn15049_c), EC 3.2.2.10
   H2O + CMP <=> Cytosine + alpha-D-Ribose 5-phosphate  (cytosol)
   Genes: xpo:XPG1_2741

31. P1,P4-Bis(5'-Uridyl)-Tetraphosphate Uridylohydrolase (rxn00714_c), EC 3.6.1.17
   UppppU + H2O => UTP + H+ + UMP  (cytosol)
   Genes: pas:Pars_2202

32. CTP aminohydrolase (rxn00407_c), EC 3.5.4.13
   CTP + H2O + H+ <=> UTP + NH3  (cytosol)
   Genes: gva:HMPREF0424_1348

33. CTP synthase (rxn33242_c), EC 6.3.4.2
   H2O + ATP + L-Glutamine + UTP => ADP + Phosphate + L-Glutamate + CTP + 2 H+  (cytosol)
   Genes: gva:HMPREF0424_0382

34. Utp:Ammonia Ligase (Adp-Forming) (rxn32058_c), EC 6.3.4.2
   ATP + NH3 + UTP => ADP + Phosphate + CTP + 2 H+  (cytosol)
   Genes: gva:HMPREF0424_0382

Genes: gva:HMPREF0424_0925, gva:HMPREF0424_0916, gva:HMPREF0424_0404, gva:HMPREF0424_0918, haxi:HAALTHF_04080n, gva:HMPREF0424_0917, gva:HMPREF0424_1348, gva:HMPREF0424_0305, gva:HMPREF0424_0317, gva:HMPREF0424_0054, ffa:FFWV33_10370, mac:MA_1368, myv:G155_14230, gva:HMPREF0424_0921, bla:BLA_0674, gva:HMPREF0424_0926, gva:HMPREF0424_1272, gva:HMPREF0424_0807, ske:Sked_19860, gva:HMPREF0424_0079, gva:HMPREF0424_0340, cst:CLOST_0588, gva:HMPREF0424_0703, kcr:Kcr_0134, gva:HMPREF0424_0176, gva:HMPREF0424_0177, jpo:G7058_09485, gva:HMPREF0424_0927, bana:BARAN1_0251, hip:CGSHiEE_04680, cpr:CPR_1197, gva:HMPREF0424_0923, gva:HMPREF0424_0382, atm:ANT_25940, xpo:XPG1_2741, pas:Pars_2202